One subsystem of Mergem of iABA974 (mergem v1.1.0) (AzizBenA/iABA974_SoF1_GEM), a genome-scale metabolic model of an organism or community that the file does not name: 6 reactions and 7 genes.
The model file names no subsystems; reactions are grouped by the subsystem or pathway that their identifiers have in BiGG, VMH, KEGG or MetaCyc, so a group may be only a fragment of its pathway.

- 3-Hydroxypropanal + H+ + NADH ⇌ 1,3-Propanediol + NAD+ in the cytosol. 1,3-propanediol dehydrogenase (EC 1.1.1.202), encoded by AAFOLC_10300.
- Myo-Inositol + NAD+ → 2-Inosose + H+ + NADH in the cytosol. Inositol 2-dehydrogenase (EC 1.1.1.18), encoded by AAFOLC_06480.
- Acetoacetate + Succinyl-CoA ⇌ Acetoacetyl-CoA + Succinate in the cytosol. 3-oxoacid CoA-transferase (Succinyl-CoA: acetoacetate) (EC 2.8.3.5), encoded by AAFOLC_03745 or AAFOLC_20945 or (AAFOLC_03745 and AAFOLC_03750).
- ATP + Phosphate + Pyruvate → AMP + H+ + Phosphoenolpyruvate + Diphosphate in the cytosol. Pyruvate,phosphate dikinase. (EC 2.7.9.1), encoded by AAFOLC_20395.
- Vinylacetyl-CoA ⇌ Crotonoyl-CoA in the cytosol. Vinylacetyl-CoA Delta-isomerase (EC 5.3.3.3), no gene assigned.
- CO2 + H2O + D-Ribulose 1,5-bisphosphate ⇌ 2 3-Phospho-D-glycerate + 2 H+ in the cytosol. Ribulose-bisphosphate carboxylase (EC 4.1.1.39), encoded by AAFOLC_04170.

Subsystem: Central Metabolism